Fatty acid ester pathway in Saccharomyces cerevisiae S288C
Subsystem of The Consensus Genome-Scale Metabolic Model of Yeast (hongzhonglu/digital_cell_course), a genome-scale metabolic model of Saccharomyces cerevisiae S288C. It holds 19 reactions and 20 genes.

- acetyl-CoA + hexanol <=> CoA + hexyl acetate in the mitochondrion. alcohol acetyltransferase (hexanol) (EC 2.3.1.84), encoded by ATF2 or ATF1 or EAT1. added for FA ester pathways (PR #190)
- acetyl-CoA + ethanol => CoA + ethyl acetate in the mitochondrion. mitochondrial ethanol O-acetyltransferase (EC 2.3.1.268), encoded by EAT1. added for FA ester pathways (PR #190)
- 2-oxobutanoate + H+ => CO2 + propanal in the cytoplasm. pyruvate decarboxylase (aldedyde-forming) (EC 4.1.1.1), encoded by PDC6 or PDC1 or PDC5. added for FA ester pathways (PR #190)
- H+ + NADH + propanal => NAD + propanol in the cytoplasm. aldehyde dehydrogenase (1-propanol, NAD) (EC 1.1.1.-, 1.1.1.1, 1.1.1.284), encoded by ADH5 or SFA1 or ADH1. added for FA ester pathways (PR #190)
- acetyl-CoA + propanol => CoA + propyl acetate in the cytoplasm. alcohol acetyltransferase (propanol) (EC 2.3.1.84), encoded by ATF2 or ATF1 or EAT1. added for FA ester pathways (PR #190)
- H+ + NADPH + propanal => NADP(+) + propanol in the cytoplasm. aldehyde dehydrogenase (1-propanol, NADP) (EC 1.1.1.-, 1.1.1.2), encoded by ADH7 or YPR1 or ADH6. added for FA ester pathways (PR #190)
- H+ + NADH + propanal => NAD + propanol in the mitochondrion. aldehyde dehydrogenase (1-propanol, NAD) (EC 1.1.1.1), encoded by ADH4 or ADH3. added for FA ester pathways (PR #190)
- H+ + NADH + methional => NAD + methionol in the cytoplasm. aldehyde dehydrogenase (methionol, NAD) (EC 1.1.1.-, 1.1.1.1, 1.1.1.284), encoded by ADH5 or SFA1 or ADH1. added for FA ester pathways (PR #190)
- acetyl-CoA + methionol => CoA + methionyl acetate in the cytoplasm. alcohol acetyltransferase (methionol) (EC 2.3.1.84), encoded by ATF2 or ATF1 or EAT1. added for FA ester pathways (PR #190)
- H+ + NADH + methional => NAD + methionol in the mitochondrion. aldehyde dehydrogenase (methionol, NAD) (EC 1.1.1.1), encoded by ADH4 or ADH3. added for FA ester pathways (PR #190)
- H+ + NADPH + methional => NADP(+) + methionol in the cytoplasm. aldehyde dehydrogenase (methionol, NADP) (EC 1.1.1.-, 1.1.1.2), encoded by ADH7 or YPR1 or ADH6. added for FA ester pathways (PR #190)
- 3-(4-hydroxyphenyl)pyruvate + H+ => CO2 + (4-hydroxyphenyl)acetaldehyde in the cytoplasm. pyruvate decarboxylase (hydroxy-phenyl) (EC 4.1.1.1), encoded by PDC6 or PDC1 or PDC5. added for FA ester pathways (PR #190)
- H+ + NADH + (4-hydroxyphenyl)acetaldehyde => NAD + tyrosol in the cytoplasm. aldehyde dehydrogenase (tyrosol, NAD) (EC 1.1.1.-, 1.1.1.1, 1.1.1.284), encoded by ADH5 or SFA1 or ADH1. added for FA ester pathways (PR #190)
- acetyl-CoA + tyrosol => CoA + tyrosyl acetate in the cytoplasm. alcohol acetyltransferase (tyrosol) (EC 2.3.1.84), encoded by ATF2 or ATF1 or EAT1. added for FA ester pathways (PR #190)
- H+ + NADPH + (4-hydroxyphenyl)acetaldehyde => NADP(+) + tyrosol in the cytoplasm. aldehyde dehydrogenase (tyrosol, NADP) (EC 1.1.1.-, 1.1.1.2), encoded by ADH7 or YPR1 or ADH6. added for FA ester pathways (PR #190)
- H+ + NADH + (4-hydroxyphenyl)acetaldehyde => NAD + tyrosol in the mitochondrion. aldehyde dehydrogenase (tyrosol, NAD) (EC 1.1.1.1), encoded by ADH4 or ADH3. added for FA ester pathways (PR #190)
- ATP + CoA + propionate <=> AMP + diphosphate + propionyl-CoA in the peroxisome. short-chain-fatty-acid-CoA ligase (propionate) (EC 6.2.1.3), encoded by FAA1 or FAA2 or FAA3 or FAA4. added for FA ester pathways (PR #190)
- H2O + isobutyraldehyde + NAD <=> 2 H+ + NADH + isobutyrate in the cytoplasm. isobutyraldehyde dehydrogenase, c (EC 1.2.1.3), encoded by ALD4 or ALD6. Volatile esters and polyphosphate curation (PR #337)
- 2-methylbutanal + H2O + NAD <=> 2 H+ + NADH + 2-methylbutyrate in the cytoplasm. 2-methylbutanal dehydrogenase, c (EC 1.2.1.3), encoded by ALD4 or ALD6. Volatile esters and polyphosphate curation (PR #337)